# Metabolic pathways - Candidatus Pelagibacter giovannonii (part 2 of 5)
KEGG pathway peg01100
Organism: Candidatus Pelagibacter giovannonii (Prokaryotes > Bacteria > Alphaproteobacteria > Pelagibacter)
Genes are placed on KEGG's reference pathway by orthology. The organism may not use every step.

Threonine biosynthesis, aspartate => homoserine => threonine (module M00018, complete in this genome)
(3) L-Aspartate 4-semialdehyde <=> L-Homoserine. L-Homoserine + NAD+ <=> L-Aspartate 4-semialdehyde + NADH + H+ (R01773, EC 1.1.1.3). Catalysed by homoserine dehydrogenase: E5R92_00915. Alternatively: L-Homoserine + NADP+ <=> L-Aspartate 4-semialdehyde + NADPH + H+ (R01775, EC 1.1.1.3). Catalysed by homoserine dehydrogenase: E5R92_00915.
(4) L-Homoserine <=> O-Phospho-L-homoserine. ATP + L-Homoserine <=> ADP + O-Phospho-L-homoserine (R01771, EC 2.7.1.39). Catalysed by homoserine kinase type II: E5R92_05665.
(5) O-Phospho-L-homoserine <=> L-Threonine. O-Phospho-L-homoserine + H2O <=> L-Threonine + Orthophosphate (R01466, EC 4.2.3.1). Catalysed by threonine synthase: E5R92_05650.

Lycopene biosynthesis, geranylgeranyl-PP => lycopene (module M00097, complete in this genome)
(1) Geranylgeranyl diphosphate <=> Prephytoene diphosphate. 2 Geranylgeranyl diphosphate <=> Diphosphate + Prephytoene diphosphate (R02065, EC 2.5.1.32). Catalysed by 15-cis-phytoene synthase: E5R92_05685.
(2) Prephytoene diphosphate <=> 15-cis-Phytoene. Prephytoene diphosphate <=> Diphosphate + 15-cis-Phytoene (R04218, EC 2.5.1.32). Catalysed by 15-cis-phytoene synthase: E5R92_05685.
(3) 15-cis-Phytoene <=> 15,9'-dicis-Phytofluene. Reaction R09653. No gene is listed for this step.
(4) 15,9'-dicis-Phytofluene <=> 9,15,9'-tricis-zeta-Carotene. Reaction R09654. No gene is listed for this step.
(5) 9,15,9'-tricis-zeta-Carotene <=> 9,9'-dicis-zeta-Carotene. Reaction R09655. No gene is listed for this step.
(6) 9,9'-dicis-zeta-Carotene <=> 7,9,9'-tricis-Neurosporene. Reaction R09656. No gene is listed for this step.
(7) 7,9,9'-tricis-Neurosporene <=> 7,9,7',9'-tetracis-Lycopene. Reaction R09658. No gene is listed for this step.
(8) 7,9,7',9'-tetracis-Lycopene <=> Lycopene. Reaction R07512. No gene is listed for this step.
(9) From the product of step 2: 15-cis-Phytoene <=> all-trans-Phytofluene. 15-cis-Phytoene + Acceptor <=> all-trans-Phytofluene + Reduced acceptor (R09692, EC 1.3.99.28, 1.3.99.29, 1.3.99.31). Catalysed by phytoene desaturase: crtI (E5R92_05690).
(10) all-trans-Phytofluene <=> all-trans-zeta-Carotene. all-trans-Phytofluene + Acceptor <=> all-trans-zeta-Carotene + Reduced acceptor (R04787, EC 1.3.99.28, 1.3.99.29, 1.3.99.31). Catalysed by phytoene desaturase: crtI.
(11) all-trans-zeta-Carotene <=> all-trans-Neurosporene. all-trans-zeta-Carotene + Reduced acceptor + Oxygen <=> all-trans-Neurosporene + 2 H2O + Acceptor (R04798, EC 1.3.99.26, 1.3.99.28, 1.3.99.31). Catalysed by phytoene desaturase: crtI.
(12) all-trans-Neurosporene <=> Lycopene. all-trans-Neurosporene + Reduced acceptor + Oxygen <=> Lycopene + Acceptor + 2 H2O (R04800, EC 1.3.99.26, 1.3.99.31). Catalysed by phytoene desaturase: crtI.

Pyrimidine deoxyribonucleotide biosynthesis, UDP => dTTP (module M00938, complete in this genome)
(1) UDP <=> dUDP. Reaction R02018 (E5R92_00215, E5R92_02450, E5R92_00220), as in step 7 of module M00053.
(2) dUDP <=> dUTP. Reaction R02331 (E5R92_02480), as in step 8 of module M00053.
(3) dUTP <=> dUMP. dUTP + H2O <=> dUMP + Diphosphate (R02100, EC 3.6.1.23). Catalysed by dUTP diphosphatase: E5R92_04295.
(4) dUMP <=> dTMP. 5,10-Methylenetetrahydrofolate + dUMP + NADPH + H+ <=> Tetrahydrofolate + dTMP + NADP+ (R06613, EC 2.1.1.148). Catalysed by thymidylate synthase (FAD): E5R92_06300.
(5) dTMP <=> dTDP. ATP + dTMP <=> ADP + dTDP (R02094, EC 2.7.4.9). Catalysed by dTMP kinase: tmk (E5R92_01025).
(6) dTDP <=> dTTP. ATP + dTDP <=> ADP + dTTP (R02093, EC 2.7.4.6). Catalysed by nucleoside-diphosphate kinase: E5R92_02480.

Guanine ribonucleotide biosynthesis, IMP => GDP,GTP (module M00050, complete in this genome)
(1) IMP <=> Xanthosine 5'-phosphate. IMP + NAD+ + H2O <=> Xanthosine 5'-phosphate + NADH + H+ (R01130, EC 1.1.1.205). Catalysed by IMP dehydrogenase: E5R92_02825.
(2) Xanthosine 5'-phosphate <=> GMP. ATP + Xanthosine 5'-phosphate + Ammonia <=> AMP + Diphosphate + GMP (R01230, EC 6.3.5.2). Catalysed by GMP synthase (glutamine-hydrolysing): guaA (E5R92_02815), E5R92_06790. Alternatively: ATP + Xanthosine 5'-phosphate + L-Glutamine + H2O <=> AMP + Diphosphate + GMP + L-Glutamate (R01231, EC 6.3.5.2). Catalysed by GMP synthase (glutamine-hydrolysing): guaA, E5R92_06790.
(3) GMP <=> GDP. ATP + GMP <=> ADP + GDP (R00332, EC 2.7.4.8). Catalysed by guanylate kinase: E5R92_02520.
(4) GDP <=> GTP. ATP + GDP <=> ADP + GTP (R00330, EC 2.7.4.6). Catalysed by nucleoside-diphosphate kinase: E5R92_02480.

Pentose phosphate pathway, non-oxidative phase, fructose-6P => ribose-5P (module M00007, complete in this genome)
(1) D-Fructose 6-phosphate + D-Glyceraldehyde 3-phosphate <=> D-Erythrose 4-phosphate + D-Xylulose 5-phosphate (R01067, EC 2.2.1.1). Catalysed by transketolase: tkt (E5R92_03125).
(2) D-Erythrose 4-phosphate + D-Fructose 6-phosphate <=> Sedoheptulose 7-phosphate + D-Glyceraldehyde 3-phosphate. Sedoheptulose 7-phosphate + D-Glyceraldehyde 3-phosphate <=> D-Erythrose 4-phosphate + D-Fructose 6-phosphate (R08575, EC 2.2.1.2). Catalysed by transaldolase: E5R92_03515.
(3) Sedoheptulose 7-phosphate + D-Glyceraldehyde 3-phosphate <=> D-Ribose 5-phosphate + D-Xylulose 5-phosphate (R01641, EC 2.2.1.1). Catalysed by transketolase: tkt.
(4) D-Xylulose 5-phosphate <=> D-Ribulose 5-phosphate. D-Ribulose 5-phosphate <=> D-Xylulose 5-phosphate (R01529, EC 5.1.3.1). Catalysed by ribulose-phosphate 3-epimerase: E5R92_04720.
(5) D-Ribulose 5-phosphate <=> D-Ribose 5-phosphate. D-Ribose 5-phosphate <=> D-Ribulose 5-phosphate (R01056, EC 5.3.1.6). Catalysed by ribose 5-phosphate isomerase B: rpiB (E5R92_00795).

Coenzyme A biosynthesis, pantothenate => CoA (module M00120, complete in this genome)
(1) Pantothenate <=> D-4'-Phosphopantothenate. ATP + Pantothenate <=> ADP + D-4'-Phosphopantothenate (R03018, EC 2.7.1.33). Catalysed by type III pantothenate kinase: E5R92_01490.
(2) D-4'-Phosphopantothenate <=> (R)-4'-Phosphopantothenoyl-L-cysteine. CTP + D-4'-Phosphopantothenate + L-Cysteine <=> CMP + Diphosphate + (R)-4'-Phosphopantothenoyl-L-cysteine (R04231, EC 6.3.2.5). Catalysed by phosphopantothenoylcysteine decarboxylase / phosphopantothenate---cysteine ligase: coaBC (E5R92_04290).
(3) (R)-4'-Phosphopantothenoyl-L-cysteine <=> Pantetheine 4'-phosphate. (R)-4'-Phosphopantothenoyl-L-cysteine <=> Pantetheine 4'-phosphate + CO2 (R03269, EC 4.1.1.36). Catalysed by phosphopantothenoylcysteine decarboxylase / phosphopantothenate---cysteine ligase: coaBC.
(4) Pantetheine 4'-phosphate <=> Dephospho-CoA. ATP + Pantetheine 4'-phosphate <=> Diphosphate + Dephospho-CoA (R03035, EC 2.7.7.3). Catalysed by pantetheine-phosphate adenylyltransferase: coaD (E5R92_01090).
(5) Dephospho-CoA <=> CoA. ATP + Dephospho-CoA <=> ADP + CoA (R00130, EC 2.7.1.24). Catalysed by dephospho-CoA kinase: coaE (E5R92_04600).

Molybdenum cofactor biosynthesis, GTP => molybdenum cofactor (module M00880, complete in this genome)
(1) GTP <=> (8S)-3',8-Cyclo-7,8-dihydroguanosine 5'-triphosphate. GTP + S-Adenosyl-L-methionine + Reduced acceptor <=> (8S)-3',8-Cyclo-7,8-dihydroguanosine 5'-triphosphate + 5'-Deoxyadenosine + L-Methionine + Acceptor (R09394, EC 4.1.99.22). Catalysed by GTP 3',8-cyclase: moaA (E5R92_02260).
(2) (8S)-3',8-Cyclo-7,8-dihydroguanosine 5'-triphosphate <=> Precursor Z. (8S)-3',8-Cyclo-7,8-dihydroguanosine 5'-triphosphate + H2O <=> Precursor Z + Diphosphate (R11372, EC 4.6.1.17). Catalysed by cyclic pyranopterin monophosphate synthase: moaC (E5R92_02265).
(3) Precursor Z <=> Molybdopterin. Precursor Z + 2 Thiocarboxy-[sulfur-carrier protein] <=> Molybdopterin + 2 Sulfur-carrier protein (R09395, EC 2.8.1.12). Catalysed by molybdopterin synthase catalytic subunit: E5R92_02275.
(4) Molybdopterin <=> Adenylated molybdopterin. ATP + Molybdopterin <=> Diphosphate + Adenylated molybdopterin (R09726, EC 2.7.7.75). Catalysed by molybdopterin adenylyltransferase: E5R92_02305.
(5) Adenylated molybdopterin <=> Molybdoenzyme molybdenum cofactor. Adenylated molybdopterin + Molybdate <=> Molybdoenzyme molybdenum cofactor + AMP + H2O (R09735, EC 2.10.1.1). Catalysed by molybdopterin molybdotransferase: E5R92_02645.

Adenine ribonucleotide biosynthesis, IMP => ADP,ATP (module M00049, complete in this genome)
(1) IMP <=> N6-(1,2-Dicarboxyethyl)-AMP. GTP + IMP + L-Aspartate <=> GDP + Orthophosphate + N6-(1,2-Dicarboxyethyl)-AMP (R01135, EC 6.3.4.4). Catalysed by adenylosuccinate synthase: E5R92_03035.
(2) N6-(1,2-Dicarboxyethyl)-AMP <=> AMP. N6-(1,2-Dicarboxyethyl)-AMP <=> Fumarate + AMP (R01083, EC 4.3.2.2). Catalysed by adenylosuccinate lyase: E5R92_00325.
(3) AMP <=> ADP. ATP + AMP <=> 2 ADP (R00127, EC 2.7.4.3). Catalysed by adenylate kinase: E5R92_00550.
(4) ADP <=> ATP. ATP + NDP <=> ADP + Nucleoside triphosphate (R00331, EC 2.7.4.6). Catalysed by nucleoside-diphosphate kinase: E5R92_02480.

C1-unit interconversion, prokaryotes (module M00140, complete in this genome)
(1) Tetrahydrofolate <=> 5,10-Methylenetetrahydrofolate. 5,10-Methylenetetrahydrofolate + Glycine + H2O <=> Tetrahydrofolate + L-Serine (R00945, EC 2.1.2.1). Catalysed by glycine hydroxymethyltransferase: E5R92_00800.
(2) 5,10-Methylenetetrahydrofolate <=> 5,10-Methenyltetrahydrofolate. 5,10-Methylenetetrahydrofolate + NADP+ <=> 5,10-Methenyltetrahydrofolate + NADPH (R01220, EC 1.5.1.5). Catalysed by methylenetetrahydrofolate dehydrogenase (NADP+) / methenyltetrahydrofolate cyclohydrolase: E5R92_04785.
(3) 5,10-Methenyltetrahydrofolate <=> 10-Formyltetrahydrofolate. 5,10-Methenyltetrahydrofolate + H2O <=> 10-Formyltetrahydrofolate + H+ (R01655, EC 3.5.4.9). Catalysed by methylenetetrahydrofolate dehydrogenase (NADP+) / methenyltetrahydrofolate cyclohydrolase: E5R92_04785.
(4) 10-Formyltetrahydrofolate <=> Tetrahydrofolate. Tetrahydrofolate + Formate + ATP <=> ADP + Orthophosphate + 10-Formyltetrahydrofolate (R00943, EC 6.3.4.3). Catalysed by formate--tetrahydrofolate ligase: E5R92_06795.

Glycine cleavage system (module M00621, complete in this genome)
(1) Glycine + Lipoylprotein <=> [Protein]-S8-aminomethyldihydrolipoyllysine + CO2 (R03425, EC 1.4.4.2). Catalysed by glycine cleavage system P protein (glycine dehydrogenase): gcvP (E5R92_02730).
(2) [Protein]-S8-aminomethyldihydrolipoyllysine + Tetrahydrofolate <=> Dihydrolipoylprotein + 5,10-Methylenetetrahydrofolate + Ammonia (R04125, EC 2.1.2.10). Catalysed by glycine cleavage system T protein (aminomethyltransferase): gcvT (E5R92_02740), E5R92_06735.
(3) Dihydrolipoylprotein <=> Lipoylprotein. Dihydrolipoylprotein + NAD+ <=> Lipoylprotein + NADH + H+ (R03815, EC 1.8.1.4). Catalysed by dihydrolipoyl dehydrogenase: lpdA.
(4) From the substrate of step 2: Glycine + Tetrahydrofolate <=> Ammonia + 5,10-Methylenetetrahydrofolate. Glycine + Tetrahydrofolate + NAD+ <=> 5,10-Methylenetetrahydrofolate + Ammonia + CO2 + NADH + H+ (R01221, EC 1.4.1.27). Catalysed by glycine cleavage system P protein (glycine dehydrogenase): gcvP; dihydrolipoyl dehydrogenase: lpdA; glycine cleavage system T protein (aminomethyltransferase): gcvT, E5R92_06735; glycine cleavage system H protein: gcvH (E5R92_02735).

Leucine biosynthesis, 2-oxoisovalerate => 2-oxoisocaproate (module M00432, complete in this genome)
(1) 3-Methyl-2-oxobutanoic acid + Acetyl-CoA <=> alpha-Isopropylmalate. alpha-Isopropylmalate + CoA <=> Acetyl-CoA + 3-Methyl-2-oxobutanoic acid + H2O (R01213, EC 2.3.3.13). Catalysed by 2-isopropylmalate synthase: E5R92_00280, E5R92_06380.
(2) alpha-Isopropylmalate => (2R,3S)-3-Isopropylmalate. alpha-Isopropylmalate <=> 2-Isopropylmaleate + H2O (R03968, EC 4.2.1.33). Catalysed by 3-isopropylmalate/(R)-2-methylmalate dehydratase large subunit: leuC (E5R92_05060); 3-isopropylmalate/(R)-2-methylmalate dehydratase small subunit: leuD (E5R92_05065). Then: (2R,3S)-3-Isopropylmalate <=> 2-Isopropylmaleate + H2O (R04001, EC 4.2.1.33). Catalysed by 3-isopropylmalate/(R)-2-methylmalate dehydratase large subunit: leuC; 3-isopropylmalate/(R)-2-methylmalate dehydratase small subunit: leuD.
(3) (2R,3S)-3-Isopropylmalate <=> 4-Methyl-2-oxopentanoate. (2R,3S)-3-Isopropylmalate + NAD+ <=> (2S)-2-Isopropyl-3-oxosuccinate + NADH + H+ (R04426, EC 1.1.1.85). Catalysed by 3-isopropylmalate dehydrogenase: leuB (E5R92_05070). Then: 4-Methyl-2-oxopentanoate + CO2 <=> (2S)-2-Isopropyl-3-oxosuccinate (R01652). Non-enzymatic.

Lipoic acid biosynthesis, plants and bacteria, octanoyl-ACP => dihydrolipoyl-E2/H (module M00881, complete in this genome)
(1) Octanoyl-[acp] <=> [Lipoyl-carrier protein E2]-N6-octanoyl-L-lysine. Octanoyl-[acp] + Lipoyl-carrier protein E2 <=> [Lipoyl-carrier protein E2]-N6-octanoyl-L-lysine + Acyl-carrier protein (R12427, EC 2.3.1.181). Catalysed by lipoyl(octanoyl) transferase: lipB (E5R92_00580).
(2) [Lipoyl-carrier protein E2]-N6-octanoyl-L-lysine <=> Enzyme N6-(dihydrolipoyl)lysine. [Lipoyl-carrier protein E2]-N6-octanoyl-L-lysine + [Fe-S] cluster scaffold protein carrying a [4Fe-4S]2+ cluster + 2 S-Adenosyl-L-methionine + 2 Reduced [2Fe-2S] ferredoxin + 8 H+ <=> Enzyme N6-(dihydrolipoyl)lysine + [Fe-S] cluster scaffold protein + 2 Hydrogen sulfide + 4 Fe2+ + 2 L-Methionine + 2 5'-Deoxyadenosine + 2 Oxidized [2Fe-2S] ferredoxin (R12423, EC 2.8.1.8). Catalysed by lipoyl synthase: lipA (E5R92_01325).
(3) From the substrate of step 1: Octanoyl-[acp] <=> [Glycine cleavage system H]-N6-octanoyl-L-lysine. Octanoyl-[acp] + Glycine cleavage system H <=> [Glycine cleavage system H]-N6-octanoyl-L-lysine + Acyl-carrier protein (R12428, EC 2.3.1.181). Catalysed by lipoyl(octanoyl) transferase: lipB.
(4) [Glycine cleavage system H]-N6-octanoyl-L-lysine <=> Dihydrolipoylprotein. [Glycine cleavage system H]-N6-octanoyl-L-lysine + [Fe-S] cluster scaffold protein carrying a [4Fe-4S]2+ cluster + 2 S-Adenosyl-L-methionine + 2 Reduced [2Fe-2S] ferredoxin + 8 H+ <=> Dihydrolipoylprotein + [Fe-S] cluster scaffold protein + 2 Hydrogen sulfide + 4 Fe2+ + 2 L-Methionine + 2 5'-Deoxyadenosine + 2 Oxidized [2Fe-2S] ferredoxin (R12424, EC 2.8.1.8). Catalysed by lipoyl synthase: lipA.

Phosphatidylethanolamine (PE) biosynthesis, PA => PS => PE (module M00093, complete in this genome)
(1) Phosphatidate <=> CDP-diacylglycerol. CTP + Phosphatidate <=> Diphosphate + CDP-diacylglycerol (R01799, EC 2.7.7.41). Catalysed by phosphatidate cytidylyltransferase: E5R92_01435.
(2) CDP-diacylglycerol <=> Phosphatidylserine. CDP-diacylglycerol + L-Serine <=> CMP + Phosphatidylserine (R01800, EC 2.7.8.8). Catalysed by CDP-diacylglycerol---serine O-phosphatidyltransferase: pssA (E5R92_02840).
(3) Phosphatidylserine <=> Phosphatidylethanolamine. Phosphatidylserine <=> Phosphatidylethanolamine + CO2 (R02055, EC 4.1.1.65). Catalysed by phosphatidylserine decarboxylase: E5R92_02845.

Arginine biosynthesis, ornithine => arginine (module M00844, complete in this genome)
(1) Carbamoyl phosphate + L-Ornithine <=> L-Citrulline. Carbamoyl phosphate + L-Ornithine <=> Orthophosphate + L-Citrulline (R01398, EC 2.1.3.3). Catalysed by ornithine carbamoyltransferase: argF (E5R92_03660).
(2) L-Citrulline + L-Aspartate <=> N-(L-Arginino)succinate. ATP + L-Citrulline + L-Aspartate <=> AMP + Diphosphate + N-(L-Arginino)succinate (R01954, EC 6.3.4.5). Catalysed by argininosuccinate synthase: E5R92_04855.
(3) N-(L-Arginino)succinate <=> L-Arginine + Fumarate. N-(L-Arginino)succinate <=> Fumarate + L-Arginine (R01086, EC 4.3.2.1). Catalysed by argininosuccinate lyase: argH (E5R92_04245).

Cysteine biosynthesis, serine => cysteine (module M00021, complete in this genome)
(1) L-Serine <=> O-Acetyl-L-serine. L-Serine + Acetyl-CoA <=> O-Acetyl-L-serine + CoA (R00586, EC 2.3.1.30). Catalysed by serine O-acetyltransferase: cysE (E5R92_02050).
(2) O-Acetyl-L-serine + Hydrogen sulfide <=> L-Cysteine. O-Acetyl-L-serine + Hydrogen sulfide <=> L-Cysteine + Acetate (R00897, EC 2.5.1.47). Catalysed by cysteine synthase: E5R92_02055.

Glutathione biosynthesis, glutamate => glutathione (module M00118, complete in this genome)
(1) L-Glutamate <=> gamma-L-Glutamyl-L-cysteine. ATP + L-Glutamate + L-Cysteine <=> ADP + Orthophosphate + gamma-L-Glutamyl-L-cysteine (R00894, EC 6.3.2.2). Catalysed by glutamate---cysteine ligase: E5R92_02575.
(2) gamma-L-Glutamyl-L-cysteine <=> Glutathione. ATP + gamma-L-Glutamyl-L-cysteine + Glycine <=> ADP + Orthophosphate + Glutathione (R00497, EC 6.3.2.3). Catalysed by glutathione synthase: gshB (E5R92_02580).

CAM (Crassulacean acid metabolism), light (module M00169, complete in this genome)
(1) (S)-Malate <=> Pyruvate + CO2. (S)-Malate + NADP+ <=> Pyruvate + CO2 + NADPH + H+ (R00216, EC 1.1.1.40). Catalysed by malate dehydrogenase (oxaloacetate-decarboxylating)(NADP+): E5R92_04435.
(2) Pyruvate <=> Phosphoenolpyruvate. ATP + Pyruvate + Orthophosphate <=> AMP + Phosphoenolpyruvate + Diphosphate (R00206, EC 2.7.9.1). Catalysed by pyruvate, orthophosphate dikinase: E5R92_02965.

GDP-L-Fuc biosynthesis, GDP-Man => GDP-L-Fuc (module M01016, complete in this genome)
(1) GDP-mannose <=> GDP-4-dehydro-6-deoxy-D-mannose. GDP-mannose <=> GDP-4-dehydro-6-deoxy-D-mannose + H2O (R00888, EC 4.2.1.47). Catalysed by GDPmannose 4,6-dehydratase: gmd (E5R92_03225).
(2) GDP-4-dehydro-6-deoxy-D-mannose <=> GDP-L-fucose. GDP-L-fucose + NADP+ <=> GDP-4-dehydro-6-deoxy-D-mannose + NADPH + H+ (R05692, EC 1.1.1.271). Catalysed by GDP-L-fucose synthase: E5R92_03230.

UDP-ManNAcA biosynthesis, UDP-GlcNAc => UDP-ManNAcA (module M01014, complete in this genome)
(1) UDP-N-acetyl-alpha-D-glucosamine <=> UDP-N-acetyl-D-mannosamine (R00420, EC 5.1.3.14). Catalysed by UDP-N-acetylglucosamine 2-epimerase (non-hydrolysing): E5R92_03535.
(2) UDP-N-acetyl-D-mannosamine <=> UDP-N-acetyl-D-mannosaminouronate. UDP-N-acetyl-D-mannosamine + 2 NAD+ + H2O <=> UDP-N-acetyl-D-mannosaminouronate + 2 NADH + 2 H+ (R03317, EC 1.1.1.336). Catalysed by UDP-N-acetyl-D-mannosaminuronic acid dehydrogenase: E5R92_03540.

Reductive pentose phosphate cycle (Calvin cycle) (module M00165, partly present)
(1) CO2 + D-Ribulose 1,5-bisphosphate <=> 3-Phospho-D-glycerate. Reaction R00024. No gene is listed for this step.
(2) 3-Phospho-D-glycerate <=> 3-Phospho-D-glyceroyl phosphate. ATP + 3-Phospho-D-glycerate <=> ADP + 3-Phospho-D-glyceroyl phosphate (R01512, EC 2.7.2.3). Catalysed by phosphoglycerate kinase: E5R92_03135.
(3) 3-Phospho-D-glyceroyl phosphate <=> D-Glyceraldehyde 3-phosphate. D-Glyceraldehyde 3-phosphate + Orthophosphate + NAD+ <=> 3-Phospho-D-glyceroyl phosphate + NADH + H+ (R01061, EC 1.2.1.12). Catalysed by glyceraldehyde 3-phosphate dehydrogenase (phosphorylating): gap (E5R92_03130).
(4) D-Glyceraldehyde 3-phosphate <=> Glycerone phosphate (R01015, EC 5.3.1.1). Catalysed by triosephosphate isomerase (TIM): E5R92_01355.
(5) D-Glyceraldehyde 3-phosphate + Glycerone phosphate <=> D-Fructose 1,6-bisphosphate. D-Fructose 1,6-bisphosphate <=> Glycerone phosphate + D-Glyceraldehyde 3-phosphate (R01068, EC 4.1.2.13). Catalysed by fructose-bisphosphate aldolase, class I: E5R92_03140.
(6) D-Fructose 1,6-bisphosphate <=> D-Fructose 6-phosphate. D-Fructose 1,6-bisphosphate + H2O <=> D-Fructose 6-phosphate + Orthophosphate (R00762, EC 3.1.3.11). Catalysed by fructose-1,6-bisphosphatase II / sedoheptulose-1,7-bisphosphatase: glpX (E5R92_00970).
(7) D-Fructose 6-phosphate + D-Glyceraldehyde 3-phosphate <=> D-Erythrose 4-phosphate + D-Xylulose 5-phosphate. Reaction R01067 (tkt), as in step 1 of module M00007.
(8) D-Erythrose 4-phosphate + Glycerone phosphate <=> Sedoheptulose 1,7-bisphosphate. Sedoheptulose 1,7-bisphosphate <=> Glycerone phosphate + D-Erythrose 4-phosphate (R01829, EC 4.1.2.13). Catalysed by fructose-bisphosphate aldolase, class I: E5R92_03140.
(9) From the product of step 7: D-Erythrose 4-phosphate + D-Fructose 6-phosphate <=> Sedoheptulose 7-phosphate + D-Glyceraldehyde 3-phosphate. Reaction R08575 (E5R92_03515), as in step 2 of module M00007.
(10) From the product of step 8: Sedoheptulose 1,7-bisphosphate <=> Sedoheptulose 7-phosphate. Sedoheptulose 1,7-bisphosphate + H2O <=> Sedoheptulose 7-phosphate + Orthophosphate (R01845, EC 3.1.3.11, 3.1.3.37). Catalysed by fructose-1,6-bisphosphatase II / sedoheptulose-1,7-bisphosphatase: glpX.
(11) Sedoheptulose 7-phosphate + D-Glyceraldehyde 3-phosphate <=> D-Ribose 5-phosphate + D-Xylulose 5-phosphate. Reaction R01641 (tkt), as in step 3 of module M00007.
(12) D-Ribose 5-phosphate <=> D-Ribulose 5-phosphate. Reaction R01056 (rpiB), as in step 5 of module M00007.
(13) From the product of step 11: D-Xylulose 5-phosphate <=> D-Ribulose 5-phosphate. Reaction R01529 (E5R92_04720), as in step 4 of module M00007.
(14) D-Ribulose 5-phosphate <=> D-Ribulose 1,5-bisphosphate. Reaction R01523. No gene is listed for this step.

Tetrahydrofolate biosynthesis, GTP => THF (module M00126, partly present)
(1) GTP <=> Formamidopyrimidine nucleoside triphosphate. GTP + H2O <=> Formamidopyrimidine nucleoside triphosphate (R00428, EC 3.5.4.16). Catalysed by GTP cyclohydrolase IA: folE (E5R92_06975).
(2) Formamidopyrimidine nucleoside triphosphate <=> 2,5-Diaminopyrimidine nucleoside triphosphate. Formamidopyrimidine nucleoside triphosphate + H2O <=> 2,5-Diaminopyrimidine nucleoside triphosphate + Formate (R05046, EC 3.5.4.16). Catalysed by GTP cyclohydrolase IA: folE.
(3) 2,5-Diaminopyrimidine nucleoside triphosphate <=> 2,5-Diamino-6-(5'-triphosphoryl-3',4'-trihydroxy-2'-oxopentyl)-amino-4-oxopyrimidine (R05048, EC 3.5.4.16). Catalysed by GTP cyclohydrolase IA: folE.
(4) 2,5-Diamino-6-(5'-triphosphoryl-3',4'-trihydroxy-2'-oxopentyl)-amino-4-oxopyrimidine <=> 7,8-Dihydroneopterin 3'-triphosphate. 7,8-Dihydroneopterin 3'-triphosphate + H2O <=> 2,5-Diamino-6-(5'-triphosphoryl-3',4'-trihydroxy-2'-oxopentyl)-amino-4-oxopyrimidine (R04639, EC 3.5.4.16). Catalysed by GTP cyclohydrolase IA: folE.
(5) 7,8-Dihydroneopterin 3'-triphosphate <=> Dihydroneopterin phosphate. Reaction R04638. No gene is listed for this step.
(6) Dihydroneopterin phosphate <=> 7,8-Dihydroneopterin. Reaction R04621. No gene is listed for this step.
(7) 7,8-Dihydroneopterin <=> 6-(Hydroxymethyl)-7,8-dihydropterin. 7,8-Dihydroneopterin <=> Glycolaldehyde + 6-(Hydroxymethyl)-7,8-dihydropterin (R03504, EC 4.1.2.25). Catalysed by 7,8-dihydroneopterin aldolase/epimerase/oxygenase: E5R92_05880.
(8) 6-(Hydroxymethyl)-7,8-dihydropterin <=> 6-Hydroxymethyl-7,8-dihydropterin diphosphate. ATP + 6-(Hydroxymethyl)-7,8-dihydropterin <=> AMP + 6-Hydroxymethyl-7,8-dihydropterin diphosphate (R03503, EC 2.7.6.3). Catalysed by 2-amino-4-hydroxy-6-hydroxymethyldihydropteridine diphosphokinase: folK (E5R92_00745).
(9) From the product of step 7: 6-(Hydroxymethyl)-7,8-dihydropterin <=> Dihydropteroate. 6-(Hydroxymethyl)-7,8-dihydropterin + 4-Aminobenzoate <=> Dihydropteroate + H2O (R03066, EC 2.5.1.15). Catalysed by dihydropteroate synthase: folP (E5R92_03050).
(10) From the product of step 8: 6-Hydroxymethyl-7,8-dihydropterin diphosphate <=> Dihydropteroate. 6-Hydroxymethyl-7,8-dihydropterin diphosphate + 4-Aminobenzoate <=> Diphosphate + Dihydropteroate (R03067, EC 2.5.1.15). Catalysed by dihydropteroate synthase: folP.
(11) Dihydropteroate <=> Dihydrofolate. ATP + Dihydropteroate + L-Glutamate <=> ADP + Orthophosphate + Dihydrofolate (R02237, EC 6.3.2.12, 6.3.2.17). Catalysed by dihydrofolate synthase / folylpolyglutamate synthase: E5R92_03750.
(12) Dihydrofolate <=> Tetrahydrofolate. Reaction R00936 or R00939. No gene is listed for this step.

Histidine biosynthesis, PRPP => histidine (module M00026, partly present)
(1) 5-Phospho-alpha-D-ribose 1-diphosphate <=> 1-(5-Phospho-D-ribosyl)-ATP. 1-(5-Phospho-D-ribosyl)-ATP + Diphosphate <=> ATP + 5-Phospho-alpha-D-ribose 1-diphosphate (R01071, EC 2.4.2.17). Catalysed by ATP phosphoribosyltransferase: hisG (E5R92_03870); ATP phosphoribosyltransferase regulatory subunit: E5R92_03875.
(2) 1-(5-Phospho-D-ribosyl)-ATP <=> Phosphoribosyl-AMP. 1-(5-Phospho-D-ribosyl)-ATP + H2O <=> Phosphoribosyl-AMP + Diphosphate (R04035, EC 3.6.1.31). Catalysed by phosphoribosyl-ATP pyrophosphohydrolase: hisE (E5R92_04665).
(3) Phosphoribosyl-AMP <=> 5-(5-Phospho-D-ribosylaminoformimino)-1-(5-phosphoribosyl)-imidazole-4-carboxamide. Phosphoribosyl-AMP + H2O <=> 5-(5-Phospho-D-ribosylaminoformimino)-1-(5-phosphoribosyl)-imidazole-4-carboxamide (R04037, EC 3.5.4.19). Catalysed by phosphoribosyl-AMP cyclohydrolase: hisI (E5R92_06970).
(4) 5-(5-Phospho-D-ribosylaminoformimino)-1-(5-phosphoribosyl)-imidazole-4-carboxamide <=> N-(5'-Phospho-D-1'-ribulosylformimino)-5-amino-1-(5''-phospho-D-ribosyl)-4-imidazolecarboxamide (R04640, EC 5.3.1.16). Catalysed by phosphoribosylformimino-5-aminoimidazole carboxamide ribotide isomerase: hisA (E5R92_04655).
(5) N-(5'-Phospho-D-1'-ribulosylformimino)-5-amino-1-(5''-phospho-D-ribosyl)-4-imidazolecarboxamide <=> D-erythro-1-(Imidazol-4-yl)glycerol 3-phosphate. N-(5'-Phospho-D-1'-ribulosylformimino)-5-amino-1-(5''-phospho-D-ribosyl)-4-imidazolecarboxamide + L-Glutamine <=> D-erythro-1-(Imidazol-4-yl)glycerol 3-phosphate + 1-(5'-Phosphoribosyl)-5-amino-4-imidazolecarboxamide + L-Glutamate (R04558, EC 4.3.2.10). Catalysed by imidazole glycerol-phosphate synthase subunit HisF: hisF (E5R92_03385), hisF (E5R92_04660); imidazole glycerol-phosphate synthase subunit HisH: hisH (E5R92_03390), hisH (E5R92_04645).
(6) D-erythro-1-(Imidazol-4-yl)glycerol 3-phosphate <=> 3-(Imidazol-4-yl)-2-oxopropyl phosphate. D-erythro-1-(Imidazol-4-yl)glycerol 3-phosphate <=> 3-(Imidazol-4-yl)-2-oxopropyl phosphate + H2O (R03457, EC 4.2.1.19). Catalysed by imidazoleglycerol-phosphate dehydratase: hisB (E5R92_04640).
(7) 3-(Imidazol-4-yl)-2-oxopropyl phosphate <=> L-Histidinol phosphate. L-Histidinol phosphate + 2-Oxoglutarate <=> 3-(Imidazol-4-yl)-2-oxopropyl phosphate + L-Glutamate (R03243, EC 2.6.1.9). Catalysed by histidinol-phosphate aminotransferase: E5R92_05245.
(8) L-Histidinol phosphate <=> L-Histidinol. Reaction R03013. No gene is listed for this step.
(9) L-Histidinol <=> L-Histidinal. L-Histidinol + NAD+ <=> L-Histidinal + NADH + H+ (R03012, EC 1.1.1.23). Catalysed by histidinol dehydrogenase: hisD (E5R92_03900).
(10) L-Histidinal <=> L-Histidine. L-Histidinal + H2O + NAD+ <=> L-Histidine + NADH + H+ (R01163, EC 1.1.1.23). Catalysed by histidinol dehydrogenase: hisD.

KDO2-lipid A biosynthesis, Raetz pathway, LpxL-LpxM type (module M00060, partly present)
(1) UDP-N-acetyl-alpha-D-glucosamine <=> UDP-3-O-(3-hydroxytetradecanoyl)-N-acetylglucosamine. (3R)-3-Hydroxytetradecanoyl-[acyl-carrier protein] + UDP-N-acetyl-alpha-D-glucosamine <=> Acyl-carrier protein + UDP-3-O-(3-hydroxytetradecanoyl)-N-acetylglucosamine (R04567, EC 2.3.1.129). Catalysed by UDP-N-acetylglucosamine acyltransferase: lpxA (E5R92_01405).
(2) UDP-3-O-(3-hydroxytetradecanoyl)-N-acetylglucosamine <=> UDP-3-O-(3-hydroxytetradecanoyl)-D-glucosamine. UDP-3-O-(3-hydroxytetradecanoyl)-N-acetylglucosamine + H2O <=> UDP-3-O-(3-hydroxytetradecanoyl)-D-glucosamine + Acetate (R04587, EC 3.5.1.108). Catalysed by UDP-3-O-[3-hydroxymyristoyl] N-acetylglucosamine deacetylase: lpxC (E5R92_06255).
(3) UDP-3-O-(3-hydroxytetradecanoyl)-D-glucosamine <=> UDP-2,3-bis(3-hydroxytetradecanoyl)glucosamine. UDP-3-O-(3-hydroxytetradecanoyl)-D-glucosamine + (3R)-3-Hydroxytetradecanoyl-[acyl-carrier protein] <=> UDP-2,3-bis(3-hydroxytetradecanoyl)glucosamine + Acyl-carrier protein (R04550, EC 2.3.1.191). Catalysed by UDP-3-O-[3-hydroxymyristoyl] glucosamine N-acyltransferase: lpxD (E5R92_01410).
(4) UDP-2,3-bis(3-hydroxytetradecanoyl)glucosamine <=> Lipid X. UDP-2,3-bis(3-hydroxytetradecanoyl)glucosamine + H2O <=> UMP + Lipid X (R04549, EC 3.6.1.54). Catalysed by UDP-2,3-diacylglucosamine hydrolase: E5R92_01400.
(5) UDP-2,3-bis(3-hydroxytetradecanoyl)glucosamine + Lipid X <=> Lipid A disaccharide. UDP-2,3-bis(3-hydroxytetradecanoyl)glucosamine + Lipid X <=> UDP + Lipid A disaccharide (R04606, EC 2.4.1.182). Catalysed by lipid-A-disaccharide synthase: lpxB (E5R92_01395).
(6) Lipid A disaccharide <=> 2,3,2'3'-Tetrakis(3-hydroxytetradecanoyl)-D-glucosaminyl-1,6-beta-D-glucosamine 1,4'-bisphosphate. ATP + Lipid A disaccharide <=> ADP + 2,3,2'3'-Tetrakis(3-hydroxytetradecanoyl)-D-glucosaminyl-1,6-beta-D-glucosamine 1,4'-bisphosphate (R04657, EC 2.7.1.130). Catalysed by tetraacyldisaccharide 4'-kinase: lpxK (E5R92_05560).
(7) 2,3,2'3'-Tetrakis(3-hydroxytetradecanoyl)-D-glucosaminyl-1,6-beta-D-glucosamine 1,4'-bisphosphate <=> 3-Deoxy-D-manno-octulosonyl-lipid IV(A). 2,3,2'3'-Tetrakis(3-hydroxytetradecanoyl)-D-glucosaminyl-1,6-beta-D-glucosamine 1,4'-bisphosphate + CMP-3-deoxy-D-manno-octulosonate <=> 3-Deoxy-D-manno-octulosonyl-lipid IV(A) + CMP (R04658, EC 2.4.99.12). Catalysed by 3-deoxy-D-manno-octulosonic-acid transferase: E5R92_05565.
(8) 3-Deoxy-D-manno-octulosonyl-lipid IV(A) <=> KDO2-lipid IVA. 3-Deoxy-D-manno-octulosonyl-lipid IV(A) + CMP-3-deoxy-D-manno-octulosonate <=> KDO2-lipid IVA + CMP (R05074, EC 2.4.99.13). Catalysed by 3-deoxy-D-manno-octulosonic-acid transferase: E5R92_05565.
(9) KDO2-lipid IVA <=> Lauroyl-KDO2-lipid IV(A). Dodecanoyl-[acyl-carrier protein] + KDO2-lipid IVA <=> Lauroyl-KDO2-lipid IV(A) + Acyl-carrier protein (R05146, EC 2.3.1.241). Catalysed by Kdo2-lipid IVA lauroyltransferase/acyltransferase: E5R92_05555.
(10) Lauroyl-KDO2-lipid IV(A) <=> KDO2-lipid A. Reaction R05075. No gene is listed for this step.

Heme biosynthesis, plants and bacteria, glutamate => heme (module M00121, partly present)
(1) L-Glutamate <=> L-Glutamyl-tRNA(Glu). tRNA(Glu) + L-Glutamate + ATP <=> L-Glutamyl-tRNA(Glu) + Diphosphate + AMP (R05578, EC 6.1.1.17). Catalysed by glutamyl-tRNA synthetase: E5R92_01390.
(2) L-Glutamyl-tRNA(Glu) <=> (S)-4-Amino-5-oxopentanoate. Reaction R04109. No gene is listed for this step.
(3) (S)-4-Amino-5-oxopentanoate <=> 5-Aminolevulinate. Reaction R02272. No gene is listed for this step.
(4) 5-Aminolevulinate <=> Porphobilinogen. 2 5-Aminolevulinate <=> Porphobilinogen + 2 H2O (R00036, EC 4.2.1.24). Catalysed by porphobilinogen synthase: hemB (E5R92_00785).
(5) Porphobilinogen <=> Hydroxymethylbilane. 4 Porphobilinogen + H2O <=> Hydroxymethylbilane + 4 Ammonia (R00084, EC 2.5.1.61). Catalysed by hydroxymethylbilane synthase: hemC (E5R92_04765).
(6) Hydroxymethylbilane <=> Uroporphyrinogen III. Hydroxymethylbilane <=> Uroporphyrinogen III + H2O (R03165, EC 4.2.1.75). Catalysed by uroporphyrinogen-III synthase: E5R92_04770.
(7) Uroporphyrinogen III <=> Coproporphyrinogen III. Uroporphyrinogen III <=> Coproporphyrinogen III + 4 CO2 (R03197, EC 4.1.1.37). Catalysed by uroporphyrinogen decarboxylase: E5R92_04580.
(8) Coproporphyrinogen III <=> Protoporphyrinogen IX. Coproporphyrinogen III + Oxygen <=> Protoporphyrinogen IX + 2 CO2 + 2 H2O (R03220, EC 1.3.3.3). Catalysed by coproporphyrinogen III oxidase: hemF (E5R92_05785).
(9) Protoporphyrinogen IX <=> Protoporphyrin. Protoporphyrinogen IX + 3 Quinone <=> Protoporphyrin + 3 Hydroquinone (R09489, EC 1.3.5.3). Catalysed by menaquinone-dependent protoporphyrinogen oxidase: hemG (E5R92_04570).
(10) Protoporphyrin <=> Heme. Protoporphyrin + Fe2+ <=> Heme + 2 H+ (R00310, EC 4.98.1.1). Catalysed by protoporphyrin/coproporphyrin ferrochelatase: hemH (E5R92_04575).

C5 isoprenoid biosynthesis, non-mevalonate pathway (module M00096, partly present)
(1) D-Glyceraldehyde 3-phosphate + Pyruvate <=> 1-Deoxy-D-xylulose 5-phosphate. Pyruvate + D-Glyceraldehyde 3-phosphate <=> 1-Deoxy-D-xylulose 5-phosphate + CO2 (R05636, EC 2.2.1.7). Catalysed by 1-deoxy-D-xylulose-5-phosphate synthase: dxs (E5R92_03000).
